mycobactin biosynthesis in Mycobacterium tuberculosis H37Rv
Subsystem of ecMycoModel_max (Blanka-Izso/GECKO), a genome-scale metabolic model of Mycobacterium tuberculosis H37Rv. It holds 5 reactions and 9 genes.
The model file names no subsystems; reactions are grouped by the subsystem or pathway that their identifiers have in BiGG, VMH, KEGG or MetaCyc, so a group may be only a fragment of its pathway.

1. MBTA1
   Acetoacetate + H+ + N6-Hydroxy-L-lysine + N6-Hydroxy-L-lysine coupled to malonyl group + NADH + Salicylate + L-Threonine -> 6 H2O + Mycobactin T + NAD+  (cytosol)
   Genes: mbtA and mbtB and mbtC and mbtD and mbtE and mbtF and Rv2377c

2. MBTA3
   Acetoacetate + 3 H+ + N6-Hydroxy-L-lysine + N6-Hydroxy-L-lysine coupled to malonyl group + NADH + Salicylate + L-Threonine -> 6 H2O + Mycobactin with malonyl group + NAD+  (cytosol)
   Genes: mbtA and mbtB and mbtC and mbtD and mbtE and mbtF and Rv2377c

3. MNXR6565 (MBTG)
   L-Lysine + NADPH + O2 -> H2O + N6-Hydroxy-L-lysine + NADP+  (cytosol)
   Genes: mbtG

4. MNXR6565 (reversible) (MBTG_REV)
   H2O + N6-Hydroxy-L-lysine + NADP+ -> L-Lysine + NADPH + O2  (cytosol)
   Genes: mbtG

5. MBTK3
   H+ + Malonyl-[acyl-carrier protein] + N6-Hydroxy-L-lysine -> Acyl carrier protein + N6-Hydroxy-L-lysine coupled to malonyl group  (cytosol)
   Genes: mbtK